Beta-alanine metabolism in Bacillus atrophaeus 1013 2
Subsystem of AGORA2 Bacillus atrophaeus 1013 2, a genome-scale metabolic model of Bacillus atrophaeus 1013 2, version 2.01. It holds 9 reactions and 21 genes.

- 3-hydroxypropanoyl-CoA(4-) + Water => 3-hydroxypropionate + Coenzyme A + proton in the cytosol. 3-Hydroxyisobutyryl-Coenzyme A Hydrolase (EC 3.1.2.4), encoded by BATR132_RS04030 or BATR132_RS04025 or WP_003327702.1.
- 4-Aminobutanal + Water + Nicotinamide adenine dinucleotide => 4-Aminobutanoate + 2 proton + Nicotinamide adenine dinucleotide - reduced in the cytosol. Aminobutyraldehyde Dehydrogenase (EC 1.2.1.-, 1.2.1.19, 1.2.1.3), encoded by (BATR132_RS07200 or BATR132_RS05515 or WP_003326192.1 or BATR132_RS19180 or WP_003328354.1 or WP_003327962.1 or WP_003326441.1 or BATR132_RS08245) or (WP_003328886.1 or BATR132_RS12995).
- 4-Aminobutanal + Water + Nicotinamide adenine dinucleotide phosphate <=> 4-Aminobutanoate + 2 proton + Nicotinamide adenine dinucleotide phosphate - reduced in the cytosol. 4-Aminobutyraldehyde:nad[c]+ oxidoreductase (EC 1.2.1.3), encoded by BATR132_RS07200 or BATR132_RS19180 or WP_003328354.1 or BATR132_RS05515 or WP_003326192.1 or WP_003327962.1 or WP_003326441.1 or BATR132_RS08245.
- L-aspartate + proton => beta-alanine + Carbon dioxide in the cytosol. Aspartate 1-Decarboxylase (EC 4.1.1.11, 4.1.1.15), encoded by 723889.3.495.peg.
- beta-alanine + Pyruvate <=> L-alanine + 3-oxopropanoate in the cytosol. B-alanine-pyruvate aminotransferase (EC 2.6.1.18), encoded by WP_003327785.1.
- beta-Alanopine + Water + Nicotinamide adenine dinucleotide <=> beta-alanine + proton + Nicotinamide adenine dinucleotide - reduced + Pyruvate in the cytosol. N-(D-1-carboxyethyl)-beta-alanine:NAD+ oxidoreductase(beta-alanine-forming), encoded by BATR132_RS07860 or WP_003325705.1.
- Water + N-Acetyl-beta-alanine <=> Acetate + beta-alanine in the cytosol. N-Acetyl-beta-alanine amidohydrolase, encoded by WP_003326767.1 or BATR132_RS16055.
- beta-Alanyl-CoA <=> proton + Ammonium + acryloyl-CoA(4-) in the cytosol. beta-Alanyl-CoA cmmonia-lyase, encoded by WP_003325089.1 or BATR132_RS15405.
- beta-Aminopropion aldehyde + Water + Nicotinamide adenine dinucleotide => beta-alanine + 2 proton + Nicotinamide adenine dinucleotide - reduced in the cytosol. Beta-Aminopropion Aldehyde:NAD+ Oxidoreductase, encoded by WP_003326192.1 or BATR132_RS05515 or WP_003328354.1 or BATR132_RS19180 or BATR132_RS07200 or WP_003326441.1 or BATR132_RS08245 or WP_003327962.1.